Path2Models BMID000000141246: Benzoate degradation
Organism: Plasmodium falciparum (isolate HB3)
1 reaction and 1 gene.
The model assigns no subsystems; reactions are grouped by the KEGG pathway of their KEGG reaction, so a group may be only a fragment of its pathway. Arrows are two-way because the pipeline did not curate directions.

- CoA + acetoacetyl-CoA(4-) <=> 2 acetyl-CoA(4-) in the intracellular. Acetyl-CoA:acetyl-CoA C-acetyltransferase (EC 2.3.1.16, 2.3.1.9), encoded by PFHG_03391. KEGG R00238.